One subsystem of filtered-Reactions.tbl (DriesClose/Validation-PaRMMoSaHN), a genome-scale metabolic model of an organism or community that the file does not name: 3 reactions and 1 gene.

1. 3-oxoadipate:NAD+ oxidoreductase, EC 1.3.1.32
   H+ + NADH + Maleylacetate → NAD + 3-Oxoadipate  (cytosol)
   Genes: OCPOBL_13455

2. 3-oxoadipate:NADP+ oxidoreductase, EC 1.3.1.32
   H+ + NADPH + Maleylacetate → NADP + 3-Oxoadipate  (cytosol)
   Genes: OCPOBL_13455

3. maleylacetate reductase, EC 1.3.1.32
   H+ + NADH + 5-Methylmaleylacetate → NAD + 2-Methyl-3-oxoadipate  (cytosol)
   Genes: OCPOBL_13455

Subsystem: pentachlorophenol degradation